Pathway: Fatty acid degradation - Mycolicibacterium gilvum Spyr1
KEGG pathway msp00071
Organism: Mycolicibacterium gilvum Spyr1 (Prokaryotes > Bacteria > Actinomycetota > Mycolicibacterium)
Derived from the reference map by orthology, which does not show that the pathway is active here.
Class: Metabolism > Lipid metabolism

[beta-Oxidation (module M00087, complete in this genome)]
1. Palmitoyl-CoA => trans-Hexadec-2-enoyl-CoA. Palmitoyl-CoA + FAD <=> trans-Hexadec-2-enoyl-CoA + FADH2 (R01279, EC 1.3.3.6, 1.3.8.7, 1.3.8.8). Catalysed by acyl-CoA oxidase: Mspyr1_21640; acyl-CoA dehydrogenase: Mspyr1_18680, Mspyr1_03580, Mspyr1_12830, Mspyr1_38550, Mspyr1_18720, Mspyr1_45880, Mspyr1_00980, Mspyr1_18770, Mspyr1_31720, Mspyr1_38670, Mspyr1_50930, Mspyr1_39580; long-chain-acyl-CoA dehydrogenase: Mspyr1_15450.
2. trans-Hexadec-2-enoyl-CoA <=> (S)-3-Hydroxyhexadecanoyl-CoA. (S)-3-Hydroxyhexadecanoyl-CoA <=> trans-Hexadec-2-enoyl-CoA + H2O (R04738, EC 4.2.1.17). Catalysed by enoyl-CoA hydratase: Mspyr1_14600, Mspyr1_19860, Mspyr1_36160; 3-hydroxyacyl-CoA dehydrogenase / enoyl-CoA hydratase / 3-hydroxybutyryl-CoA epimerase: 3-hydroxyacyl-CoA dehydrogenase (Mspyr1_10740).
3. (S)-3-Hydroxyhexadecanoyl-CoA <=> 3-Oxopalmitoyl-CoA. (S)-3-Hydroxyhexadecanoyl-CoA + NAD+ <=> 3-Oxopalmitoyl-CoA + NADH + H+ (R04737, EC 1.1.1.35). Catalysed by 3-hydroxyacyl-CoA dehydrogenase / enoyl-CoA hydratase / 3-hydroxybutyryl-CoA epimerase: 3-hydroxyacyl-CoA dehydrogenase.
4. 3-Oxopalmitoyl-CoA <=> Tetradecanoyl-CoA + Acetyl-CoA. Tetradecanoyl-CoA + Acetyl-CoA <=> CoA + 3-Oxopalmitoyl-CoA (R03991, EC 2.3.1.16). Catalysed by acetyl-CoA acyltransferase: Mspyr1_31230, Mspyr1_15430, Mspyr1_18710, Mspyr1_14490, Mspyr1_37050.
5. Tetradecanoyl-CoA => trans-Tetradec-2-enoyl-CoA. Tetradecanoyl-CoA + FAD <=> trans-Tetradec-2-enoyl-CoA + FADH2 (R03990, EC 1.3.3.6, 1.3.8.7, 1.3.8.8). Catalysed by acyl-CoA oxidase: Mspyr1_21640; acyl-CoA dehydrogenase: Mspyr1_18680, Mspyr1_03580, Mspyr1_12830, Mspyr1_38550, Mspyr1_18720, Mspyr1_45880, Mspyr1_00980, Mspyr1_18770, Mspyr1_31720, Mspyr1_38670, Mspyr1_50930, Mspyr1_39580; long-chain-acyl-CoA dehydrogenase: Mspyr1_15450.
6. trans-Tetradec-2-enoyl-CoA <=> (S)-3-Hydroxytetradecanoyl-CoA. (S)-3-Hydroxytetradecanoyl-CoA <=> trans-Tetradec-2-enoyl-CoA + H2O (R04740, EC 4.2.1.17). Catalysed by enoyl-CoA hydratase: Mspyr1_14600, Mspyr1_19860, Mspyr1_36160; 3-hydroxyacyl-CoA dehydrogenase / enoyl-CoA hydratase / 3-hydroxybutyryl-CoA epimerase: 3-hydroxyacyl-CoA dehydrogenase.
7. (S)-3-Hydroxytetradecanoyl-CoA <=> 3-Oxotetradecanoyl-CoA. (S)-3-Hydroxytetradecanoyl-CoA + NAD+ <=> 3-Oxotetradecanoyl-CoA + NADH (R04739, EC 1.1.1.35). Catalysed by 3-hydroxyacyl-CoA dehydrogenase / enoyl-CoA hydratase / 3-hydroxybutyryl-CoA epimerase: 3-hydroxyacyl-CoA dehydrogenase.
8. 3-Oxotetradecanoyl-CoA <=> Lauroyl-CoA + Acetyl-CoA. Lauroyl-CoA + Acetyl-CoA <=> CoA + 3-Oxotetradecanoyl-CoA (R03858, EC 2.3.1.16). Catalysed by acetyl-CoA acyltransferase: Mspyr1_31230, Mspyr1_15430, Mspyr1_18710, Mspyr1_14490, Mspyr1_37050.
9. Lauroyl-CoA => 2-trans-Dodecenoyl-CoA. Lauroyl-CoA + FAD <=> 2-trans-Dodecenoyl-CoA + FADH2 (R03857, EC 1.3.3.6, 1.3.8.7, 1.3.8.8). Catalysed by acyl-CoA oxidase: Mspyr1_21640; acyl-CoA dehydrogenase: Mspyr1_18680, Mspyr1_03580, Mspyr1_12830, Mspyr1_38550, Mspyr1_18720, Mspyr1_45880, Mspyr1_00980, Mspyr1_18770, Mspyr1_31720, Mspyr1_38670, Mspyr1_50930, Mspyr1_39580; long-chain-acyl-CoA dehydrogenase: Mspyr1_15450.
10. 2-trans-Dodecenoyl-CoA <=> (S)-3-Hydroxydodecanoyl-CoA. (S)-3-Hydroxydodecanoyl-CoA <=> 2-trans-Dodecenoyl-CoA + H2O (R04170, EC 4.2.1.17). Catalysed by enoyl-CoA hydratase: Mspyr1_14600, Mspyr1_19860, Mspyr1_36160; 3-hydroxyacyl-CoA dehydrogenase / enoyl-CoA hydratase / 3-hydroxybutyryl-CoA epimerase: 3-hydroxyacyl-CoA dehydrogenase.
11. (S)-3-Hydroxydodecanoyl-CoA <=> 3-Oxododecanoyl-CoA. (S)-3-Hydroxydodecanoyl-CoA + NAD+ <=> 3-Oxododecanoyl-CoA + NADH + H+ (R04741, EC 1.1.1.35). Catalysed by 3-hydroxyacyl-CoA dehydrogenase / enoyl-CoA hydratase / 3-hydroxybutyryl-CoA epimerase: 3-hydroxyacyl-CoA dehydrogenase.
12. 3-Oxododecanoyl-CoA <=> Decanoyl-CoA + Acetyl-CoA. Decanoyl-CoA + Acetyl-CoA <=> CoA + 3-Oxododecanoyl-CoA (R04742, EC 2.3.1.16). Catalysed by acetyl-CoA acyltransferase: Mspyr1_31230, Mspyr1_15430, Mspyr1_18710, Mspyr1_14490, Mspyr1_37050.
13. Decanoyl-CoA => trans-Dec-2-enoyl-CoA. Decanoyl-CoA + FAD <=> trans-Dec-2-enoyl-CoA + FADH2 (R04754, EC 1.3.3.6, 1.3.8.7, 1.3.8.8). Catalysed by acyl-CoA oxidase: Mspyr1_21640; acyl-CoA dehydrogenase: Mspyr1_18680, Mspyr1_03580, Mspyr1_12830, Mspyr1_38550, Mspyr1_18720, Mspyr1_45880, Mspyr1_00980, Mspyr1_18770, Mspyr1_31720, Mspyr1_38670, Mspyr1_50930, Mspyr1_39580; long-chain-acyl-CoA dehydrogenase: Mspyr1_15450.
14. trans-Dec-2-enoyl-CoA <=> (S)-Hydroxydecanoyl-CoA. (S)-Hydroxydecanoyl-CoA <=> trans-Dec-2-enoyl-CoA + H2O (R04744, EC 4.2.1.17). Catalysed by enoyl-CoA hydratase: Mspyr1_14600, Mspyr1_19860, Mspyr1_36160; 3-hydroxyacyl-CoA dehydrogenase / enoyl-CoA hydratase / 3-hydroxybutyryl-CoA epimerase: 3-hydroxyacyl-CoA dehydrogenase.
15. (S)-Hydroxydecanoyl-CoA <=> 3-Oxodecanoyl-CoA. Reaction R04743. No gene is listed for this step.
16. 3-Oxodecanoyl-CoA <=> Octanoyl-CoA + Acetyl-CoA. Octanoyl-CoA + Acetyl-CoA <=> CoA + 3-Oxodecanoyl-CoA (R03778, EC 2.3.1.16). Catalysed by acetyl-CoA acyltransferase: Mspyr1_31230, Mspyr1_15430, Mspyr1_18710, Mspyr1_14490, Mspyr1_37050.
17. Octanoyl-CoA => trans-Oct-2-enoyl-CoA. Octanoyl-CoA + FAD <=> trans-Oct-2-enoyl-CoA + FADH2 (R03777, EC 1.3.3.6, 1.3.8.7, 1.3.8.8). Catalysed by acyl-CoA oxidase: Mspyr1_21640; acyl-CoA dehydrogenase: Mspyr1_18680, Mspyr1_03580, Mspyr1_12830, Mspyr1_38550, Mspyr1_18720, Mspyr1_45880, Mspyr1_00980, Mspyr1_18770, Mspyr1_31720, Mspyr1_38670, Mspyr1_50930, Mspyr1_39580; long-chain-acyl-CoA dehydrogenase: Mspyr1_15450.
18. trans-Oct-2-enoyl-CoA <=> (S)-3-Hydroxyoctanoyl-CoA. (S)-3-Hydroxyoctanoyl-CoA <=> trans-Oct-2-enoyl-CoA + H2O (R04746, EC 4.2.1.17). Catalysed by enoyl-CoA hydratase: Mspyr1_14600, Mspyr1_19860, Mspyr1_36160; 3-hydroxyacyl-CoA dehydrogenase / enoyl-CoA hydratase / 3-hydroxybutyryl-CoA epimerase: 3-hydroxyacyl-CoA dehydrogenase.
19. (S)-3-Hydroxyoctanoyl-CoA <=> 3-Oxooctanoyl-CoA. (S)-3-Hydroxyoctanoyl-CoA + NAD+ <=> 3-Oxooctanoyl-CoA + NADH + H+ (R04745, EC 1.1.1.35). Catalysed by 3-hydroxyacyl-CoA dehydrogenase / enoyl-CoA hydratase / 3-hydroxybutyryl-CoA epimerase: 3-hydroxyacyl-CoA dehydrogenase.
20. 3-Oxooctanoyl-CoA <=> Hexanoyl-CoA + Acetyl-CoA. Hexanoyl-CoA + Acetyl-CoA <=> CoA + 3-Oxooctanoyl-CoA (R04747, EC 2.3.1.16). Catalysed by acetyl-CoA acyltransferase: Mspyr1_31230, Mspyr1_15430, Mspyr1_18710, Mspyr1_14490, Mspyr1_37050.
21. Hexanoyl-CoA => trans-Hex-2-enoyl-CoA. Hexanoyl-CoA + FAD <=> trans-Hex-2-enoyl-CoA + FADH2 (R04751, EC 1.3.3.6, 1.3.8.7, 1.3.8.8). Catalysed by acyl-CoA oxidase: Mspyr1_21640; acyl-CoA dehydrogenase: Mspyr1_18680, Mspyr1_03580, Mspyr1_12830, Mspyr1_38550, Mspyr1_18720, Mspyr1_45880, Mspyr1_00980, Mspyr1_18770, Mspyr1_31720, Mspyr1_38670, Mspyr1_50930, Mspyr1_39580; long-chain-acyl-CoA dehydrogenase: Mspyr1_15450.
22. trans-Hex-2-enoyl-CoA <=> (S)-Hydroxyhexanoyl-CoA. (S)-Hydroxyhexanoyl-CoA <=> trans-Hex-2-enoyl-CoA + H2O (R04749, EC 4.2.1.17). Catalysed by enoyl-CoA hydratase: Mspyr1_14600, Mspyr1_19860, Mspyr1_36160; 3-hydroxyacyl-CoA dehydrogenase / enoyl-CoA hydratase / 3-hydroxybutyryl-CoA epimerase: 3-hydroxyacyl-CoA dehydrogenase.
23. (S)-Hydroxyhexanoyl-CoA <=> 3-Oxohexanoyl-CoA. (S)-Hydroxyhexanoyl-CoA + NAD+ <=> 3-Oxohexanoyl-CoA + NADH + H+ (R04748, EC 1.1.1.35). Catalysed by 3-hydroxyacyl-CoA dehydrogenase / enoyl-CoA hydratase / 3-hydroxybutyryl-CoA epimerase: 3-hydroxyacyl-CoA dehydrogenase.
24. 3-Oxohexanoyl-CoA <=> Butanoyl-CoA + Acetyl-CoA. Acetyl-CoA + Butanoyl-CoA <=> CoA + 3-Oxohexanoyl-CoA (R01177, EC 2.3.1.16, 2.3.1.9). Catalysed by acetyl-CoA C-acetyltransferase: Mspyr1_17730, Mspyr1_26710, Mspyr1_19320, Mspyr1_12690, Mspyr1_14640, Mspyr1_11920, Mspyr1_03430, Mspyr1_10730, Mspyr1_48300, Mspyr1_08910, Mspyr1_09200, Mspyr1_46830, Mspyr1_37170, Mspyr1_37050; acetyl-CoA acyltransferase: Mspyr1_31230, Mspyr1_15430, Mspyr1_18710, Mspyr1_14490, Mspyr1_37050.
25. Butanoyl-CoA => Crotonoyl-CoA. Butanoyl-CoA + FAD <=> FADH2 + Crotonoyl-CoA (R01175, EC 1.3.3.6, 1.3.8.7). Catalysed by acyl-CoA oxidase: Mspyr1_21640; acyl-CoA dehydrogenase: Mspyr1_18680, Mspyr1_03580, Mspyr1_12830, Mspyr1_38550, Mspyr1_18720, Mspyr1_45880, Mspyr1_00980, Mspyr1_18770, Mspyr1_31720, Mspyr1_38670, Mspyr1_50930, Mspyr1_39580.
26. Crotonoyl-CoA <=> (S)-3-Hydroxybutanoyl-CoA. (S)-3-Hydroxybutanoyl-CoA <=> Crotonoyl-CoA + H2O (R03026, EC 4.2.1.17). Catalysed by enoyl-CoA hydratase: Mspyr1_14600, Mspyr1_19860, Mspyr1_36160; 3-hydroxyacyl-CoA dehydrogenase / enoyl-CoA hydratase / 3-hydroxybutyryl-CoA epimerase: 3-hydroxyacyl-CoA dehydrogenase.
27. (S)-3-Hydroxybutanoyl-CoA <=> Acetoacetyl-CoA. (S)-3-Hydroxybutanoyl-CoA + NAD+ <=> Acetoacetyl-CoA + NADH + H+ (R01975, EC 1.1.1.35). Catalysed by 3-hydroxyacyl-CoA dehydrogenase / enoyl-CoA hydratase / 3-hydroxybutyryl-CoA epimerase: 3-hydroxyacyl-CoA dehydrogenase.
28. Acetoacetyl-CoA <=> Acetyl-CoA. 2 Acetyl-CoA <=> CoA + Acetoacetyl-CoA (R00238, EC 2.3.1.16, 2.3.1.9). Catalysed by acetyl-CoA C-acetyltransferase: Mspyr1_17730, Mspyr1_26710, Mspyr1_19320, Mspyr1_12690, Mspyr1_14640, Mspyr1_11920, Mspyr1_03430, Mspyr1_10730, Mspyr1_48300, Mspyr1_08910, Mspyr1_09200, Mspyr1_46830, Mspyr1_37170, Mspyr1_37050; acetyl-CoA acyltransferase: Mspyr1_31230, Mspyr1_15430, Mspyr1_18710, Mspyr1_14490, Mspyr1_37050.

[Further reactions]
  Hexadecanoic acid <=> Palmitoyl-CoA. ATP + Hexadecanoic acid + CoA <=> AMP + Palmitoyl-CoA + Diphosphate (R01280, EC 6.2.1.3). Catalysed by long-chain-fatty-acid---CoA ligase: Mspyr1_22950, Mspyr1_18240, Mspyr1_10760.
  (S)-3-Hydroxybutanoyl-CoA <=> (R)-3-Hydroxybutanoyl-CoA (R03276, EC 5.1.2.3). Catalysed by 3-hydroxyacyl-CoA dehydrogenase / enoyl-CoA hydratase / 3-hydroxybutyryl-CoA epimerase: 3-hydroxyacyl-CoA dehydrogenase.
  Acyl-carrier protein + Long-chain fatty acid <=> Long-chain acyl-[acyl-carrier protein]. ATP + Long-chain fatty acid + Acyl-carrier protein <=> AMP + Diphosphate + Long-chain acyl-[acyl-carrier protein] (R01406, EC 6.2.1.20). Catalysed by long-chain-fatty-acid--[acyl-carrier-protein] ligase: Mspyr1_38070.
  Glutaryl-CoA => Crotonoyl-CoA. Glutaryl-CoA + FAD <=> FADH2 + Crotonoyl-CoA + CO2 (R02487, EC 1.3.8.6). Catalysed by glutaryl-CoA dehydrogenase: Mspyr1_39120.
  Primary alcohol <=> Aldehyde. Primary alcohol + NAD+ <=> Aldehyde + NADH + H+ (R00623, EC 1.1.1.1). Catalysed by alcohol dehydrogenase: Mspyr1_05400; S-(hydroxymethyl)glutathione dehydrogenase / alcohol dehydrogenase: Mspyr1_09790; alcohol dehydrogenase, propanol-preferring: Mspyr1_26740, Mspyr1_43680.
  Aldehyde <=> Fatty acid. Aldehyde + NAD+ + H2O <=> Fatty acid + NADH + H+ (R00631, EC 1.2.1.3). Catalysed by aldehyde dehydrogenase (NAD+): Mspyr1_00900, Mspyr1_09860, Mspyr1_11810, Mspyr1_34620, Mspyr1_34940, Mspyr1_03260, Mspyr1_36850, Mspyr1_19290.
  Fatty acid => omega-Hydroxy fatty acid. Fatty acid + Oxygen + 2 Reduced rubredoxin + 2 H+ <=> omega-Hydroxy fatty acid + 2 Oxidized rubredoxin + H2O (R01347, EC 1.14.15.3). Catalysed by alkane 1-monooxygenase: Mspyr1_27000, Mspyr1_40540.
  Oxidized rubredoxin => Reduced rubredoxin. 2 Reduced rubredoxin + NAD+ + H+ <=> 2 Oxidized rubredoxin + NADH (R02000, EC 1.18.1.3). Catalysed by 3-phenylpropionate/trans-cinnamate dioxygenase ferredoxin reductase component: Mspyr1_45470.
  Reduced rubredoxin + Alkane => Primary alcohol + Oxidized rubredoxin. Alkane + 2 Reduced rubredoxin + Oxygen + 2 H+ <=> 2 Oxidized rubredoxin + Primary alcohol + H2O (R02281, EC 1.14.15.3). Catalysed by alkane 1-monooxygenase: Mspyr1_27000, Mspyr1_40540.

[Modules complete in this genome]
  beta-Oxidation, acyl-CoA synthesis (M00086)
  beta-Oxidation (M00087)
